Bifidobacterium_adolescentis_ATCC_15703_BiGG (Anna-cell/mimeco): Citric Acid Cycle
Organism: Bifidobacterium adolescentis ATCC 15703
9 reactions and 7 genes.
The model file names no subsystems; reactions are grouped by the subsystem or pathway that their identifiers have in BiGG, VMH, KEGG or MetaCyc, so a group may be only a fragment of its pathway.

1. Fumarase, EC 4.2.1.2
   Fumarate + H2O <=> L-Malate  (cytosol)

2. Malate dehydrogenase, EC 1.1.1.37
   L-Malate + NAD+ <=> H+ + NADH + Oxaloacetate  (cytosol)
   Genes: BAD_RS05920

3. Citrate synthase, EC 2.3.3.3
   Acetyl-CoA + H2O + Oxaloacetate => Citrate + CoA + H+  (cytosol)
   Genes: BAD_RS02445

4. Aconitase, EC 4.2.1.3
   Citrate <=> Isocitrate  (cytosol)
   Genes: acnA

5. Aconitase (half-reaction B, Isocitrate hydro-lyase), EC 4.2.1.3
   Cis-Aconitate + H2O <=> Isocitrate  (cytosol)
   Genes: acnA

6. Isocitrate dehydrogenase (NADP), EC 1.1.1.42
   Isocitrate + NADP+ <=> 2-Oxoglutarate + CO2 + NADPH  (cytosol)
   Genes: BAD_RS04140

7. Aconitase (half-reaction A, Citrate hydro-lyase), EC 4.2.1.3
   Citrate <=> Cis-Aconitate + H2O  (cytosol)
   Genes: acnA

8. Succinate dehydrogenase, EC 1.3.5.1
   FADH2 + Fumarate => FAD + Succinate  (cytosol)
   Genes: WP_011743652.1

9. Succinyl-CoA synthetase (ADP-forming), EC 6.2.1.5
   ATP + CoA + Succinate <=> ADP + Phosphate + Succinyl-CoA  (cytosol)
   Genes: sucC and sucD